Pyruvate Metabolism in Escherichia coli str. K-12 substr. MG1655
Subsystem of E. coli iJR904 (bioasp/meneco), a genome-scale metabolic model of Escherichia coli str. K-12 substr. MG1655. It holds 6 reactions and 16 genes.

1. Formate-hydrogen lyase
   Formate + H+ => CO2 + H2  (cytosol)
   Genes: (fdhF [b4079]) and (hycE [b2721] and hycC [b2723] and hycB [b2724] and hycD [b2722] and hycF [b2720] and hycG [b2719])

2. acetyl-CoA synthetase, EC 6.2.1.1
   Acetate + ATP + Coenzyme A => Acetyl-CoA + AMP + Diphosphate  (cytosol)
   Genes: acs [b4069]

3. phosphotransacetylase, EC 2.3.1.8
   Acetyl-CoA + Phosphate <=> Acetyl phosphate + Coenzyme A  (cytosol)
   Genes: (pta [b2297]) or (eutD [b2458])

4. acetate kinase, EC 2.7.2.1
   Acetate + ATP <=> Acetyl phosphate + ADP  (cytosol)
   Genes: (ackA [b2296]) or (tdcD [b3115]) or (purT [b1849])

5. Acetaldehyde dehydrogenase
   Acetyl-CoA + 2 H+ + 2 Nicotinamide adenine dinucleotide - reduced <=> Coenzyme A + Ethanol + 2 Nicotinamide adenine dinucleotide  (cytosol)
   Genes: adhE [b1241]

6. D-lactate dehydrogenase, EC 1.1.1.28
   D-Lactate + Nicotinamide adenine dinucleotide <=> H+ + Nicotinamide adenine dinucleotide - reduced + Pyruvate  (cytosol)
   Genes: (dld [b2133]) or (ldhA [b1380])